Path2Models BMID000000140711: Ethylbenzene degradation
Organism: Salmonella typhimurium (strain SL1344)
1 reaction and 3 genes.
The model assigns no subsystems; reactions are grouped by the KEGG pathway of their KEGG reaction, so a group may be only a fragment of its pathway. Arrows are two-way because the pipeline did not curate directions.

1. R05506, EC 2.3.1.-, 2.3.1.16
   CoA + 3-oxo-3-phenylpropionyl-CoA ⇌ acetyl-CoA(4-) + benzoyl-CoA  (intracellular)
   Genes: SL1344_2358 or MetaCyc_GH9O_576_MONOMER or MetaCyc_GH9O_4928_MONOMER
   KEGG R05506

Genes: SL1344_2358, MetaCyc_GH9O_576_MONOMER, MetaCyc_GH9O_4928_MONOMER